iCTH665 (maranasgroup/iCTH669): Amino Acid Metabolism
Organism: an organism or community that the file does not name
4 reactions and 6 genes.
The model file names no subsystems; reactions are grouped by the subsystem or pathway that their identifiers have in BiGG, VMH, KEGG or MetaCyc, so a group may be only a fragment of its pathway.

1. LL-diaminopimelate aminotransferase (LDAPAT), EC 2.6.1.83
   LL 2 6 Diaminopimelate c + 2 Oxoglutarate c <=> L Glutamate c + H2O_c + H plus c + tetrahydrodipicolinate_c  (cytosol)
   Genes: GenBank_LL__diaminopimelate_aminotransferase_Clo1313_0652

2. Ornithine transacetylase (ORNTAC), EC 2.3.1.35
   N Acetylornithine c + L Glutamate c <=> N Acetyl L glutamate c + Ornithine_c  (cytosol)
   Genes: GenBank_arginine_biosynthesis_bifunctional_protein_ArgJ_Clo1313_2150

3. 3-methylmalate hydratase (CITCIb), EC 4.2.1.35
   Citraconate_c + H2O_c <=> D erythro 3 Methylmalate c  (cytosol)
   Genes: GenBank_3__isopropylmalate_dehydratase,_small_subunit_Clo1313_2883 or GenBank_3__isopropylmalate_dehydratase,_large_subunit_Clo1313_2884

4. Citramalate synthase (CITMS), EC 2.3.1.182
   Acetyl CoA c + H2O_c + Pyruvate_c => Citramalate_c + CoA_c + H plus c  (cytosol)
   Genes: GenBank_2__isopropylmalate_synthase/homocitrate_synthase_family_protein_Clo1313_0102 or GenBank_2__isopropylmalate_synthase_Clo1313_0857

Genes: GenBank_arginine_biosynthesis_bifunctional_protein_ArgJ_Clo1313_2150, GenBank_3__isopropylmalate_dehydratase,_small_subunit_Clo1313_2883, GenBank_3__isopropylmalate_dehydratase,_large_subunit_Clo1313_2884, GenBank_2__isopropylmalate_synthase/homocitrate_synthase_family_protein_Clo1313_0102, GenBank_2__isopropylmalate_synthase_Clo1313_0857, GenBank_LL__diaminopimelate_aminotransferase_Clo1313_0652